A KEGG organism pathway
Organism: Corynebacterium hindlerae (Prokaryotes > Bacteria > Actinomycetota > Corynebacterium)
The steps and any description are KEGG's general ones. This genome's genes are matched to them by orthology.

Reaction sequence 1:
1) D-Fructose 6-phosphate => D-Glucosamine 6-phosphate. L-Glutamine + D-Fructose 6-phosphate <=> L-Glutamate + D-Glucosamine 6-phosphate (R00768, EC 2.6.1.16). Catalysed by glutamine---fructose-6-phosphate transaminase (isomerizing): glmS (J5O04_03810).
2) D-Glucosamine 6-phosphate => alpha-D-Glucosamine 1-phosphate. alpha-D-Glucosamine 1-phosphate <=> D-Glucosamine 6-phosphate (R02060, EC 5.4.2.10). Catalysed by phosphoglucosamine mutase: J5O04_03785.
3) alpha-D-Glucosamine 1-phosphate => N-Acetyl-alpha-D-glucosamine 1-phosphate. Acetyl-CoA + alpha-D-Glucosamine 1-phosphate <=> CoA + N-Acetyl-alpha-D-glucosamine 1-phosphate (R05332, EC 2.3.1.157). Catalysed by bifunctional UDP-N-acetylglucosamine pyrophosphorylase / glucosamine-1-phosphate N-acetyltransferase: glmU (J5O04_05755).
4) N-Acetyl-alpha-D-glucosamine 1-phosphate => UDP-N-acetyl-alpha-D-glucosamine. UTP + N-Acetyl-alpha-D-glucosamine 1-phosphate <=> Diphosphate + UDP-N-acetyl-alpha-D-glucosamine (R00416, EC 2.7.7.23). Catalysed by bifunctional UDP-N-acetylglucosamine pyrophosphorylase / glucosamine-1-phosphate N-acetyltransferase: glmU.
5) UDP-N-acetyl-alpha-D-glucosamine => UDP-N-acetyl-3-(1-carboxyvinyl)-D-glucosamine. Phosphoenolpyruvate + UDP-N-acetyl-alpha-D-glucosamine <=> UDP-N-acetyl-3-(1-carboxyvinyl)-D-glucosamine + Orthophosphate (R00660, EC 2.5.1.7). Catalysed by UDP-N-acetylglucosamine 1-carboxyvinyltransferase: murA (J5O04_11705).
6) UDP-N-acetyl-3-(1-carboxyvinyl)-D-glucosamine => UDP-N-acetylmuramate. UDP-N-acetylmuramate + NAD+ <=> UDP-N-acetyl-3-(1-carboxyvinyl)-D-glucosamine + NADH + H+ (R03191, EC 1.3.1.98). Catalysed by UDP-N-acetylmuramate dehydrogenase: J5O04_03020. Alternatively: UDP-N-acetylmuramate + NADP+ <=> UDP-N-acetyl-3-(1-carboxyvinyl)-D-glucosamine + NADPH + H+ (R03192, EC 1.3.1.98). Catalysed by UDP-N-acetylmuramate dehydrogenase: J5O04_03020.

Reaction sequence 2:
1) alpha-D-Glucose => alpha-D-Glucose 6-phosphate. ATP + alpha-D-Glucose <=> ADP + alpha-D-Glucose 6-phosphate (R01786, EC 2.7.1.2). Catalysed by glucokinase: J5O04_09865, J5O04_11435. Alternatively: Polyphosphate + alpha-D-Glucose <=> Polyphosphate + alpha-D-Glucose 6-phosphate (R02189, EC 2.7.1.63). Catalysed by polyphosphate glucokinase: J5O04_07340.
2) alpha-D-Glucose 6-phosphate => D-Glucose 1-phosphate. D-Glucose 1-phosphate <=> alpha-D-Glucose 6-phosphate (R00959, EC 5.4.2.2). Catalysed by phosphoglucomutase: J5O04_11660.
3) D-Glucose 1-phosphate => UDP-glucose. UTP + D-Glucose 1-phosphate <=> Diphosphate + UDP-glucose (R00289, EC 2.7.7.9). Catalysed by UTP--glucose-1-phosphate uridylyltransferase: J5O04_05480.

Reaction sequence 3:
1) D-Glucose 1-phosphate => dTDP-glucose. dTTP + D-Glucose 1-phosphate <=> Diphosphate + dTDP-glucose (R02328, EC 2.7.7.24). Catalysed by glucose-1-phosphate thymidylyltransferase: rfbA (J5O04_03245).
2) dTDP-glucose => dTDP-4-oxo-6-deoxy-D-glucose. dTDP-glucose <=> dTDP-4-oxo-6-deoxy-D-glucose + H2O (R06513, EC 4.2.1.46). Catalysed by dTDP-glucose 4,6-dehydratase: rfbB (J5O04_03235).
3) dTDP-4-oxo-6-deoxy-D-glucose <=> dTDP-4-dehydro-beta-L-rhamnose (R06514, EC 5.1.3.13). Catalysed by dTDP-4-dehydrorhamnose 3,5-epimerase: J5O04_03240.
4) dTDP-4-dehydro-beta-L-rhamnose => dTDP-L-rhamnose. dTDP-L-rhamnose + NADP+ <=> dTDP-4-dehydro-beta-L-rhamnose + NADPH + H+ (R02777, EC 1.1.1.133). Catalysed by dTDP-4-dehydrorhamnose reductase: rfbD (J5O04_04540).

Reaction sequence 4:
1) D-Fructose 6-phosphate <=> D-Mannose 6-phosphate. D-Mannose 6-phosphate <=> D-Fructose 6-phosphate (R00772, EC 5.3.1.8). Catalysed by mannose-6-phosphate isomerase: manA (J5O04_04580).
2) D-Mannose 6-phosphate <=> D-Mannose 1-phosphate (R01818, EC 5.4.2.8). Catalysed by phosphomannomutase: J5O04_03550, J5O04_04220, J5O04_04570.
3) D-Mannose 1-phosphate => GDP-mannose. GTP + D-Mannose 1-phosphate <=> Diphosphate + GDP-mannose (R00885, EC 2.7.7.13). Catalysed by mannose-1-phosphate guanylyltransferase: J5O04_04550.

Reaction sequence 5:
1) UDP-glucose <=> UDP-alpha-D-galactose (R00291, EC 5.1.3.2). Catalysed by UDP-glucose 4-epimerase: J5O04_02905, galE (J5O04_07285).
2) UDP-alpha-D-galactose <=> UDP-alpha-D-galactofuranose (R00505, EC 5.4.99.9). Catalysed by UDP-galactopyranose mutase: glf (J5O04_00505).

Further reactions:
  UDP-glucose => UDP-glucuronate. UDP-glucose + H2O + 2 NAD+ <=> UDP-glucuronate + 2 NADH + 2 H+ (R00286, EC 1.1.1.22). Catalysed by UDPglucose 6-dehydrogenase: J5O04_00225.
  alpha-D-Galactose => alpha-D-Galactose 1-phosphate. ATP + alpha-D-Galactose <=> ADP + alpha-D-Galactose 1-phosphate (R01092, EC 2.7.1.6). Catalysed by galactokinase: J5O04_10100.
  D-Glucose 1-phosphate => ADP-glucose. ATP + D-Glucose 1-phosphate <=> Diphosphate + ADP-glucose (R00948, EC 2.7.7.27). Catalysed by glucose-1-phosphate adenylyltransferase: glgC (J5O04_06210).
  alpha-D-Glucose 6-phosphate <=> D-Fructose 6-phosphate (R13199, EC 5.3.1.9). Catalysed by glucose-6-phosphate isomerase: pgi (J5O04_05270).
  UDP-L-arabinose <=> UDP-L-arabinofuranose (R09009, EC 5.4.99.9). Catalysed by UDP-galactopyranose mutase: glf.

This pathway is Biosynthesis of nucleotide sugars - Corynebacterium hindlerae.
KEGG pathway chin01250
Class: Pathway map

Modules complete in this genome:
  UDP-Glc biosynthesis, Glc => UDP-Glc (M00549)
  dTDP-L-Rha biosynthesis, Glc-1P => dTDP-L-Rha (M00793)
  UDP-GlcNAc biosynthesis, prokaryotes, Fru-6P => UDP-GlcNAc (M00909)
  UDP-MurNAc biosynthesis, Fru-6P => UDP-MurNAc (M00995)
  UDP-Galf biosynthesis, UDP-Glc => UDP-Galf (M01004)
  GDP-Man biosynthesis, Fru-6P => GDP-Man (M01000)
